A KEGG organism pathway
Organism: Antechinus flavipes (yellow-footed antechinus) (Eukaryotes > Animals > Mammals > other Metatheria)
Projected from a reference pathway through KEGG orthologs, so not all of it need apply to this organism.

## Reaction sequence 1 (genes listed for only part of it)
(1) 4-Hydroxybenzoate + all-trans-Polyprenyl diphosphate => 4-Hydroxy-3-polyprenylbenzoate. all-trans-Polyprenyl diphosphate + 4-Hydroxybenzoate <=> 4-Hydroxy-3-polyprenylbenzoate + Diphosphate (R05000, EC 2.5.1.39). Catalysed by 4-hydroxybenzoate polyprenyltransferase: COQ2 (127540007).
(2) 4-Hydroxy-3-polyprenylbenzoate => 3,4-Dihydroxy-5-polyprenylbenzoate. 4-Hydroxy-3-polyprenylbenzoate + 2 Reduced [2Fe-2S] ferredoxin + Oxygen + 2 H+ <=> 3,4-Dihydroxy-5-polyprenylbenzoate + 2 Oxidized [2Fe-2S] ferredoxin + H2O (R08770, EC 1.14.15.45). Catalysed by 4-hydroxy-3-polyprenylbenzoate 5-hydroxylase / 2-methoxy-6-polyprenylphenol 4-hydroxylase: COQ6 (127549515).
(3) 3,4-Dihydroxy-5-polyprenylbenzoate => 3-Methoxy-4-hydroxy-5-polyprenylbenzoate. 3,4-Dihydroxy-5-polyprenylbenzoate + S-Adenosyl-L-methionine <=> 3-Methoxy-4-hydroxy-5-polyprenylbenzoate + S-Adenosyl-L-homocysteine (R08771, EC 2.1.1.114). Catalysed by polyprenyldihydroxybenzoate methyltransferase / 3-demethylubiquinol 3-O-methyltransferase: COQ3 (127562027).
(4) 3-Methoxy-4-hydroxy-5-polyprenylbenzoate => 2-Polyprenyl-6-methoxyphenol. 3-Methoxy-4-hydroxy-5-polyprenylbenzoate <=> 2-Polyprenyl-6-methoxyphenol + CO2 (R08772, EC 4.1.1.130). Catalysed by 4-hydroxy-3-methoxy-5-polyprenylbenzoate decarboxylase: COQ4 (127550849).
(5) 2-Polyprenyl-6-methoxyphenol => 2-Methoxy-6-all-trans-polyprenyl-1,4-benzoquinol. 2-Polyprenyl-6-methoxyphenol + 2 Reduced [2Fe-2S] ferredoxin + Oxygen + 2 H+ <=> 2-Methoxy-6-all-trans-polyprenyl-1,4-benzoquinol + 2 Oxidized [2Fe-2S] ferredoxin + H2O (R13426, EC 1.14.15.46). Catalysed by 4-hydroxy-3-polyprenylbenzoate 5-hydroxylase / 2-methoxy-6-polyprenylphenol 4-hydroxylase: COQ6.
(6) 2-Methoxy-6-all-trans-polyprenyl-1,4-benzoquinol => 5-Methoxy-2-methyl-3-(all-trans-polyprenyl)benzene-1,4-diol. S-Adenosyl-L-methionine + 2-Methoxy-6-all-trans-polyprenyl-1,4-benzoquinol <=> S-Adenosyl-L-homocysteine + 5-Methoxy-2-methyl-3-(all-trans-polyprenyl)benzene-1,4-diol (R09737, EC 2.1.1.201). Catalysed by 2-methoxy-6-polyprenyl-1,4-benzoquinol methylase: COQ5 (127545561).
(7) 5-Methoxy-2-methyl-3-(all-trans-polyprenyl)benzene-1,4-diol => 2-Polyprenyl-3-methyl-6-methoxy-1,4-benzoquinone. Reaction R13456. No gene is listed for this step.
(8) 2-Polyprenyl-3-methyl-6-methoxy-1,4-benzoquinone => 2-Polyprenyl-3-methyl-5-hydroxy-6-methoxy-1,4-benzoquinone. 2-Polyprenyl-3-methyl-6-methoxy-1,4-benzoquinone + NADH + Oxygen <=> 2-Polyprenyl-3-methyl-5-hydroxy-6-methoxy-1,4-benzoquinone + NAD+ + H2O (R13408, EC 1.14.13.253). Catalysed by 3-demethoxyubiquinone 3-hydroxylase (NADH): COQ7 (127564934).
(9) 2-Polyprenyl-3-methyl-5-hydroxy-6-methoxy-1,4-benzoquinone => Ubiquinone. 2-Polyprenyl-3-methyl-5-hydroxy-6-methoxy-1,4-benzoquinone + S-Adenosyl-L-methionine <=> Ubiquinone + S-Adenosyl-L-homocysteine (R08781, EC 2.1.1.64). Catalysed by polyprenyldihydroxybenzoate methyltransferase / 3-demethylubiquinol 3-O-methyltransferase: COQ3.

## Reaction sequence 2
(1) D-Glucose 1-phosphate => UDP-glucose. UTP + D-Glucose 1-phosphate <=> Diphosphate + UDP-glucose (R00289, EC 2.7.7.9). Catalysed by UTP--glucose-1-phosphate uridylyltransferase: UGP2 (127548131).
(2) UDP-glucose => UDP-glucuronate. UDP-glucose + H2O + 2 NAD+ <=> UDP-glucuronate + 2 NADH + 2 H+ (R00286, EC 1.1.1.22). Catalysed by UDPglucose 6-dehydrogenase: UGDH (127540304).
(3) UDP-glucuronate => beta-D-Glucuronoside. UDP-glucuronate + ROH <=> UDP + beta-D-Glucuronoside (R01383, EC 2.4.1.17). Catalysed by glucuronosyltransferase: 127541237, 127541389, 127562560.
(4) beta-D-Glucuronoside => D-Glucuronate. H2O + beta-D-Glucuronoside <=> D-Glucuronate + Alcohol (R01478, EC 3.2.1.31). Catalysed by beta-glucuronidase: GUSB (127558754).
(5) D-Glucuronate => L-Gulonate. L-Gulonate + NADP+ <=> D-Glucuronate + NADPH + H+ (R01481, EC 1.1.1.2). Catalysed by alcohol dehydrogenase (NADP+): AKR1A1 (127563408).
(6) L-Gulonate => L-Gulono-1,4-lactone. L-Gulono-1,4-lactone + H2O <=> L-Gulonate (R02933, EC 3.1.1.17). Catalysed by gluconolactonase: 127553703, 127553704.
(7) L-Gulono-1,4-lactone => Ascorbate. L-Gulono-1,4-lactone + Oxygen <=> L-xylo-Hexulonolactone + Hydrogen peroxide (R03184, EC 1.1.3.8). Catalysed by L-gulonolactone oxidase: 127548799. Then: Ascorbate <=> L-xylo-Hexulonolactone (R00647). Non-enzymatic. Alternatively: L-Gulono-1,4-lactone + Oxygen <=> Ascorbate + Hydrogen peroxide (R10053, EC 1.1.3.8). Catalysed by L-gulonolactone oxidase: 127548799.

## Reaction sequence 3 (genes listed for only part of it)
(1) L-Tryptophan => L-Formylkynurenine. L-Tryptophan + Oxygen <=> L-Formylkynurenine (R00678, EC 1.13.11.11). Catalysed by tryptophan 2,3-dioxygenase: TDO2 (127540149).
(2) L-Formylkynurenine => L-Kynurenine. L-Formylkynurenine + H2O <=> Formate + L-Kynurenine (R01959, EC 3.5.1.9). Catalysed by arylformamidase: AFMID (127560693).
(3) L-Kynurenine => 3-Hydroxy-L-kynurenine. L-Kynurenine + Oxygen + NADPH + H+ <=> 3-Hydroxy-L-kynurenine + NADP+ + H2O (R01960, EC 1.14.13.9). Catalysed by kynurenine 3-monooxygenase: KMO (127559603).
(4) 3-Hydroxy-L-kynurenine => 3-Hydroxyanthranilate. 3-Hydroxy-L-kynurenine + H2O <=> 3-Hydroxyanthranilate + L-Alanine (R02668, EC 3.7.1.3). Catalysed by kynureninase: KYNU (127554372).
(5) 3-Hydroxyanthranilate => 2-Amino-3-carboxymuconate semialdehyde. 3-Hydroxyanthranilate + Oxygen <=> 2-Amino-3-carboxymuconate semialdehyde (R02665, EC 1.13.11.6). Catalysed by 3-hydroxyanthranilate 3,4-dioxygenase: HAAO (127548026).
(6) 2-Amino-3-carboxymuconate semialdehyde => Quinolinate. Quinolinate + H2O <=> 2-Amino-3-carboxymuconate semialdehyde (R04293). Non-enzymatic.
(7) Quinolinate => Nicotinate D-ribonucleotide. Nicotinate D-ribonucleotide + Diphosphate + CO2 <=> Quinolinate + 5-Phospho-alpha-D-ribose 1-diphosphate (R03348, EC 2.4.2.19). Catalysed by nicotinate-nucleotide pyrophosphorylase (carboxylating): QPRT (127563123).
(8) Nicotinate D-ribonucleotide => Deamino-NAD+. Reaction R03005. No gene is listed for this step.
(9) Deamino-NAD+ => NAD+. ATP + Deamino-NAD+ + L-Glutamine + H2O <=> AMP + Diphosphate + NAD+ + L-Glutamate (R00257, EC 6.3.5.1). Catalysed by NAD+ synthase (glutamine-hydrolysing): NADSYN1 (127541901).

## Reaction sequence 4
(1) UMP <=> UDP. ATP + UMP <=> ADP + UDP (R00158, EC 2.7.4.14). Catalysed by UMP-CMP kinase: CMPK1 (127563358); UMP-CMP kinase 2, mitochondrial: CMPK2 (127548599).
(2) UDP <=> UTP. ATP + UDP <=> ADP + UTP (R00156, EC 2.7.4.6). Catalysed by nucleoside-diphosphate kinase: NME6 (127539008), NME4 (127542955), NME3 (127543396), 127560046, 127560047, NME7 (127562931), 127564258; adenylate/nucleoside-diphosphate kinase: AK9 (127561519).
(3) UTP => CTP. ATP + UTP + Ammonia <=> ADP + Orthophosphate + CTP (R00571, EC 6.3.4.2). Catalysed by CTP synthase: CTPS2 (127553607), CTPS1 (127555532). Alternatively: ATP + UTP + L-Glutamine + H2O <=> ADP + Orthophosphate + CTP + L-Glutamate (R00573, EC 6.3.4.2). Catalysed by CTP synthase: CTPS2, CTPS1.
(4) CTP <=> CDP. ATP + CDP <=> ADP + CTP (R00570, EC 2.7.4.6). Catalysed by nucleoside-diphosphate kinase: NME6, NME4, NME3, 127560046, 127560047, NME7, 127564258; adenylate/nucleoside-diphosphate kinase: AK9.

## Reaction sequence 5
(1) GTP => (8S)-3',8-Cyclo-7,8-dihydroguanosine 5'-triphosphate. GTP + S-Adenosyl-L-methionine + Reduced acceptor <=> (8S)-3',8-Cyclo-7,8-dihydroguanosine 5'-triphosphate + 5'-Deoxyadenosine + L-Methionine + Acceptor (R09394, EC 4.1.99.22). Catalysed by GTP 3',8-cyclase / cyclic pyranopterin monophosphate synthase: MOCS1 (127561705).
(2) (8S)-3',8-Cyclo-7,8-dihydroguanosine 5'-triphosphate => Precursor Z. (8S)-3',8-Cyclo-7,8-dihydroguanosine 5'-triphosphate + H2O <=> Precursor Z + Diphosphate (R11372, EC 4.6.1.17). Catalysed by GTP 3',8-cyclase / cyclic pyranopterin monophosphate synthase: MOCS1.
(3) Precursor Z => Molybdopterin. Precursor Z + 2 Thiocarboxy-[sulfur-carrier protein] <=> Molybdopterin + 2 Sulfur-carrier protein (R09395, EC 2.8.1.12). Catalysed by molybdopterin synthase catalytic subunit: MOCS2 (127557256).
(4) Molybdopterin => Adenylated molybdopterin. ATP + Molybdopterin <=> Diphosphate + Adenylated molybdopterin (R09726, EC 2.7.7.75). Catalysed by gephyrin: GPHN (127549636).
(5) Adenylated molybdopterin => Molybdoenzyme molybdenum cofactor. Adenylated molybdopterin + Molybdate <=> Molybdoenzyme molybdenum cofactor + AMP + H2O (R09735, EC 2.10.1.1). Catalysed by gephyrin: GPHN.

## Reaction sequence 6 (genes listed for only part of it)
(1) IMP => N6-(1,2-Dicarboxyethyl)-AMP. Reaction R01135. No gene is listed for this step.
(2) N6-(1,2-Dicarboxyethyl)-AMP => AMP. N6-(1,2-Dicarboxyethyl)-AMP <=> Fumarate + AMP (R01083, EC 4.3.2.2). Catalysed by adenylosuccinate lyase: ADSL (127538353).
(3) AMP => ADP. ATP + AMP <=> 2 ADP (R00127, EC 2.7.4.3). Catalysed by adenylate kinase: AK7 (127549931), AK5 (127563121), AK4 (127563195); adenylate kinase: AK6 (127559093), 127559370; adenylate/nucleoside-diphosphate kinase: AK9. Alternatively: Nucleoside triphosphate + AMP <=> NDP + ADP (R00333, EC 2.7.4.10). Catalysed by nucleoside-triphosphate--adenylate kinase: AK3 (127555490).
(4) ADP => ATP. ATP + NDP <=> ADP + Nucleoside triphosphate (R00331, EC 2.7.4.6). Catalysed by nucleoside-diphosphate kinase: NME6, NME4, NME3, 127560046, 127560047, NME7, 127564258; adenylate/nucleoside-diphosphate kinase: AK9.

## Reaction sequence 7
(1) Tetrahydrofolate => 5,10-Methylenetetrahydrofolate. 5,10-Methylenetetrahydrofolate + Glycine + H2O <=> Tetrahydrofolate + L-Serine (R00945, EC 2.1.2.1). Catalysed by glycine hydroxymethyltransferase: SHMT2 (127564200).
(2) 5,10-Methylenetetrahydrofolate <=> 5,10-Methenyltetrahydrofolate. 5,10-Methylenetetrahydrofolate + NADP+ <=> 5,10-Methenyltetrahydrofolate + NADPH (R01220, EC 1.5.1.5). Catalysed by methylenetetrahydrofolate dehydrogenase (NADP+) / methenyltetrahydrofolate cyclohydrolase / formyltetrahydrofolate synthetase: MTHFD1 (127549617).
(3) 5,10-Methenyltetrahydrofolate <=> 10-Formyltetrahydrofolate. 5,10-Methenyltetrahydrofolate + H2O <=> 10-Formyltetrahydrofolate + H+ (R01655, EC 3.5.4.9). Catalysed by methylenetetrahydrofolate dehydrogenase (NADP+) / methenyltetrahydrofolate cyclohydrolase / formyltetrahydrofolate synthetase: MTHFD1.
(4) 10-Formyltetrahydrofolate => Tetrahydrofolate. Tetrahydrofolate + Formate + ATP <=> ADP + Orthophosphate + 10-Formyltetrahydrofolate (R00943, EC 6.3.4.3). Catalysed by methylenetetrahydrofolate dehydrogenase (NADP+) / methenyltetrahydrofolate cyclohydrolase / formyltetrahydrofolate synthetase: MTHFD1; monofunctional C1-tetrahydrofolate synthase, mitochondrial: MTHFD1L (127562325).

## Reaction sequence 8 (genes listed for only part of it)
(1) Pantothenate => D-4'-Phosphopantothenate. Reaction R03018. No gene is listed for this step.
(2) D-4'-Phosphopantothenate => (R)-4'-Phosphopantothenoyl-L-cysteine. ATP + D-4'-Phosphopantothenate + L-Cysteine <=> AMP + Diphosphate + (R)-4'-Phosphopantothenoyl-L-cysteine (R04230, EC 6.3.2.51). Catalysed by phosphopantothenate---cysteine ligase (ATP): PPCS (127555546).
(3) (R)-4'-Phosphopantothenoyl-L-cysteine => Pantetheine 4'-phosphate. (R)-4'-Phosphopantothenoyl-L-cysteine <=> Pantetheine 4'-phosphate + CO2 (R03269, EC 4.1.1.36). Catalysed by phosphopantothenoylcysteine decarboxylase: PPCDC (127551968).
(4) Pantetheine 4'-phosphate => Dephospho-CoA. ATP + Pantetheine 4'-phosphate <=> Diphosphate + Dephospho-CoA (R03035, EC 2.7.7.3). Catalysed by phosphopantetheine adenylyltransferase / dephospho-CoA kinase: COASY (127560107).
(5) Dephospho-CoA => CoA. ATP + Dephospho-CoA <=> ADP + CoA (R00130, EC 2.7.1.24). Catalysed by phosphopantetheine adenylyltransferase / dephospho-CoA kinase: COASY.

## Reaction sequence 9
(1) Octanoyl-[acp] => [Glycine cleavage system H]-N6-octanoyl-L-lysine. Octanoyl-[acp] + Glycine cleavage system H <=> [Glycine cleavage system H]-N6-octanoyl-L-lysine + Acyl-carrier protein (R12428, EC 2.3.1.181). Catalysed by lipoyl(octanoyl) transferase 2: LIPT2 (127555084).
(2) [Glycine cleavage system H]-N6-octanoyl-L-lysine => Dihydrolipoylprotein. [Glycine cleavage system H]-N6-octanoyl-L-lysine + [Fe-S] cluster scaffold protein carrying a [4Fe-4S]2+ cluster + 2 S-Adenosyl-L-methionine + 2 Reduced [2Fe-2S] ferredoxin + 8 H+ <=> Dihydrolipoylprotein + [Fe-S] cluster scaffold protein + 2 Hydrogen sulfide + 4 Fe2+ + 2 L-Methionine + 2 5'-Deoxyadenosine + 2 Oxidized [2Fe-2S] ferredoxin (R12424, EC 2.8.1.8). Catalysed by lipoyl synthase: LIAS (127540305).
(3) Dihydrolipoylprotein => Enzyme N6-(dihydrolipoyl)lysine. Dihydrolipoylprotein + Lipoyl-carrier protein E2 <=> Glycine cleavage system H + Enzyme N6-(dihydrolipoyl)lysine (R12432, EC 2.3.1.204). Catalysed by lipoyltransferase 1: LIPT1 (127553743).

## Reaction sequence 10
(1) L-Glutamate => gamma-L-Glutamyl-L-cysteine. ATP + L-Glutamate + L-Cysteine <=> ADP + Orthophosphate + gamma-L-Glutamyl-L-cysteine (R00894, EC 6.3.2.2). Catalysed by glutamate---cysteine ligase catalytic subunit: GCLC (127561860); glutamate---cysteine ligase regulatory subunit: GCLM (127559490).
(2) gamma-L-Glutamyl-L-cysteine => Glutathione. ATP + gamma-L-Glutamyl-L-cysteine + Glycine <=> ADP + Orthophosphate + Glutathione (R00497, EC 6.3.2.3). Catalysed by glutathione synthase: GSS (127550347).

## Reaction sequence 11
(1) L-Glutamine => Carbamoyl phosphate. 2 ATP + L-Glutamine + HCO3- + H2O <=> 2 ADP + Orthophosphate + L-Glutamate + Carbamoyl phosphate (R00575, EC 6.3.5.5). Catalysed by carbamoyl-phosphate synthase / aspartate carbamoyltransferase / dihydroorotase: CAD (127548741).
(2) Carbamoyl phosphate => N-Carbamoyl-L-aspartate. Carbamoyl phosphate + L-Aspartate <=> Orthophosphate + N-Carbamoyl-L-aspartate (R01397, EC 2.1.3.2). Catalysed by carbamoyl-phosphate synthase / aspartate carbamoyltransferase / dihydroorotase: CAD.
(3) N-Carbamoyl-L-aspartate => (S)-Dihydroorotate. (S)-Dihydroorotate + H2O <=> N-Carbamoyl-L-aspartate (R01993, EC 3.5.2.3). Catalysed by carbamoyl-phosphate synthase / aspartate carbamoyltransferase / dihydroorotase: CAD.
(4) (S)-Dihydroorotate => Orotate. (S)-Dihydroorotate + Quinone <=> Orotate + Hydroquinone (R01868, EC 1.3.5.2). Catalysed by dihydroorotate dehydrogenase: DHODH (127547718).
(5) Orotate + 5-Phospho-alpha-D-ribose 1-diphosphate => Orotidine 5'-phosphate. Orotidine 5'-phosphate + Diphosphate <=> Orotate + 5-Phospho-alpha-D-ribose 1-diphosphate (R01870, EC 2.4.2.10). Catalysed by uridine monophosphate synthetase: UMPS (127554159).
(6) Orotidine 5'-phosphate => UMP. Orotidine 5'-phosphate <=> UMP + CO2 (R00965, EC 4.1.1.23). Catalysed by uridine monophosphate synthetase: UMPS.

## Reaction sequence 12 (genes listed for only part of it)
(1) L-Glutamate => L-Glutamyl-tRNA(Glu). tRNA(Glu) + L-Glutamate + ATP <=> L-Glutamyl-tRNA(Glu) + Diphosphate + AMP (R05578, EC 6.1.1.17). Catalysed by glutamyl-tRNA synthetase: EARS2 (127540179); bifunctional glutamyl/prolyl-tRNA synthetase: EPRS1 (127562505).
(2) L-Glutamyl-tRNA(Glu) => (S)-4-Amino-5-oxopentanoate. Reaction R04109. No gene is listed for this step.
(3) (S)-4-Amino-5-oxopentanoate => 5-Aminolevulinate. Reaction R02272. No gene is listed for this step.
(4) 5-Aminolevulinate => Porphobilinogen. Reaction R00036. No gene is listed for this step.
(5) Porphobilinogen => Hydroxymethylbilane. Reaction R00084. No gene is listed for this step.
(6) Hydroxymethylbilane => Uroporphyrinogen III. Hydroxymethylbilane <=> Uroporphyrinogen III + H2O (R03165, EC 4.2.1.75). Catalysed by uroporphyrinogen-III synthase: UROS (127552192).
(7) Uroporphyrinogen III => Coproporphyrinogen III. Uroporphyrinogen III <=> Coproporphyrinogen III + 4 CO2 (R03197, EC 4.1.1.37). Catalysed by uroporphyrinogen decarboxylase: UROD (127563422).
(8) Coproporphyrinogen III => Protoporphyrinogen IX. Coproporphyrinogen III + Oxygen <=> Protoporphyrinogen IX + 2 CO2 + 2 H2O (R03220, EC 1.3.3.3). Catalysed by coproporphyrinogen III oxidase: CPOX (127553589).
(9) Protoporphyrinogen IX => Protoporphyrin. Protoporphyrinogen IX + 3 Oxygen <=> Protoporphyrin + 3 Hydrogen peroxide (R03222, EC 1.3.3.4). Catalysed by protoporphyrinogen/coproporphyrinogen III oxidase: PPOX (127562482).
(10) Protoporphyrin => Heme. Protoporphyrin + Fe2+ <=> Heme + 2 H+ (R00310, EC 4.98.1.1). Catalysed by protoporphyrin/coproporphyrin ferrochelatase: FECH (127543473).

## Reaction sequence 13 (genes listed for only part of it)
(1) L-Aspartate => Iminoaspartate. L-Aspartate + NAD+ <=> Iminoaspartate + NADH + H+ (R07410, EC 1.4.1.21). Catalysed by aspartate dehydrogenase: ASPDH (127556845). Alternatively: L-Aspartate + NADP+ <=> Iminoaspartate + NADPH + H+ (R07407, EC 1.4.1.21). Catalysed by aspartate dehydrogenase: ASPDH.
(2) Iminoaspartate => Quinolinate. Reaction R04292. No gene is listed for this step.
(3) Quinolinate => Nicotinate D-ribonucleotide. Reaction R03348 (QPRT), as in step 7 of reaction sequence 3.
(4) Nicotinate D-ribonucleotide => Deamino-NAD+. Reaction R03005. No gene is listed for this step.
(5) Deamino-NAD+ => NAD+. Reaction R00257 (NADSYN1), as in step 9 of reaction sequence 3.

## Reaction sequence 14
(1) Octanoyl-[acp] => [Lipoyl-carrier protein E2]-N6-octanoyl-L-lysine. Octanoyl-[acp] + Lipoyl-carrier protein E2 <=> [Lipoyl-carrier protein E2]-N6-octanoyl-L-lysine + Acyl-carrier protein (R12427, EC 2.3.1.181). Catalysed by lipoyltransferase 1: LIPT1.
(2) [Lipoyl-carrier protein E2]-N6-octanoyl-L-lysine => Enzyme N6-(dihydrolipoyl)lysine. [Lipoyl-carrier protein E2]-N6-octanoyl-L-lysine + [Fe-S] cluster scaffold protein carrying a [4Fe-4S]2+ cluster + 2 S-Adenosyl-L-methionine + 2 Reduced [2Fe-2S] ferredoxin + 8 H+ <=> Enzyme N6-(dihydrolipoyl)lysine + [Fe-S] cluster scaffold protein + 2 Hydrogen sulfide + 4 Fe2+ + 2 L-Methionine + 2 5'-Deoxyadenosine + 2 Oxidized [2Fe-2S] ferredoxin (R12423, EC 2.8.1.8). Catalysed by lipoyl synthase: LIAS.
(3) From the substrate of step 1: Octanoyl-[acp] => [Glycine cleavage system H]-N6-octanoyl-L-lysine. Reaction R12428 (LIPT2), as in step 1 of reaction sequence 9.
(4) [Glycine cleavage system H]-N6-octanoyl-L-lysine => Dihydrolipoylprotein. Reaction R12424 (LIAS), as in step 2 of reaction sequence 9.

## Further reactions
* Malonyl-[acp] methyl ester => 3-Ketoglutaryl-[acp] methyl ester. Malonyl-[acp] methyl ester + Malonyl-[acyl-carrier protein] <=> 3-Ketoglutaryl-[acp] methyl ester + CO2 + Acyl-carrier protein (R10115, EC 2.3.1.179). Catalysed by 3-oxoacyl-[acyl-carrier-protein] synthase II: OXSM (127564624).
* Glutaryl-[acp] methyl ester => 3-Ketopimeloyl-[acp] methyl ester. Glutaryl-[acp] methyl ester + Malonyl-[acyl-carrier protein] <=> 3-Ketopimeloyl-[acp] methyl ester + CO2 + Acyl-carrier protein (R10119, EC 2.3.1.179). Catalysed by 3-oxoacyl-[acyl-carrier-protein] synthase II: OXSM.
* Riboflavin => FMN. ATP + Riboflavin <=> ADP + FMN (R00549, EC 2.7.1.26). Catalysed by riboflavin kinase: 127549732, RFK (127562685).
* FMN => FAD. ATP + FMN <=> Diphosphate + FAD (R00161, EC 2.7.7.2). Catalysed by FAD synthetase: FLAD1 (127559838).
* 5-Methoxy-2-methyl-3-(all-trans-polyprenyl)benzene-1,4-diol => 3-Demethylubiquinol. 5-Methoxy-2-methyl-3-(all-trans-polyprenyl)benzene-1,4-diol + Reduced acceptor + Oxygen <=> 3-Demethylubiquinol + Acceptor + H2O (R12067, EC 1.14.99.60). Catalysed by 3-demethoxyubiquinol 3-hydroxylase: COQ7.
* Cob(II)yrinate a,c diamide => Adenosyl cobyrinate a,c diamide. 2 ATP + 2 Cob(II)yrinate a,c diamide + [Reduced NADPH---hemoprotein reductase] <=> 2 Triphosphate + 2 Adenosyl cobyrinate a,c diamide + [Oxidized NADPH---hemoprotein reductase] (R12184, EC 2.5.1.17). Catalysed by cob(I)alamin adenosyltransferase: MMAB (127545601).
* Coproporphyrinogen III => Coproporphyrin III. Coproporphyrinogen III + 3 Oxygen <=> Coproporphyrin III + 3 Hydrogen peroxide (R04178, EC 1.3.3.15). Catalysed by protoporphyrinogen/coproporphyrinogen III oxidase: PPOX.
* Coproporphyrin III => Fe-coproporphyrin III. Fe-coproporphyrin III + 2 H+ <=> Coproporphyrin III + Fe2+ (R11329, EC 4.99.1.9). Catalysed by protoporphyrin/coproporphyrin ferrochelatase: FECH.
* D-Fructose 6-phosphate => D-Mannose 6-phosphate. D-Mannose 6-phosphate <=> D-Fructose 6-phosphate (R00772, EC 5.3.1.8). Catalysed by mannose-6-phosphate isomerase: MPI (127551974).
* D-Mannose 6-phosphate <=> D-Mannose 1-phosphate (R01818, EC 5.4.2.8). Catalysed by phosphomannomutase: PMM1 (127538428), PMM2 (127539418).
* D-Mannose 1-phosphate => GDP-mannose. GTP + D-Mannose 1-phosphate <=> Diphosphate + GDP-mannose (R00885, EC 2.7.7.13). Catalysed by mannose-1-phosphate guanylyltransferase: GMPPA (127553067), GMPPB (127554690).
* Glycine => 5-Aminolevulinate. Succinyl-CoA + Glycine <=> 5-Aminolevulinate + CoA + CO2 (R00830, EC 2.3.1.37). Catalysed by 5-aminolevulinate synthase: ALAS2 (127542475), ALAS1 (127554020).
* Dihydropteroate => Dihydrofolate. ATP + Dihydropteroate + L-Glutamate <=> ADP + Orthophosphate + Dihydrofolate (R02237, EC 6.3.2.17). Catalysed by folylpolyglutamate synthase: FPGS (127550819).
* Dihydrofolate <=> Tetrahydrofolate. Tetrahydrofolate + NAD+ <=> Dihydrofolate + NADH + H+ (R00936, EC 1.5.1.3). Catalysed by dihydrofolate reductase: DHFR (127559141).
* Dihydrofolate <=> Tetrahydrofolate. Tetrahydrofolate + NADP+ <=> Dihydrofolate + NADPH + H+ (R00939, EC 1.5.1.3). Catalysed by dihydrofolate reductase: DHFR.
* 2-Oxo-3-hydroxy-4-phosphobutanoate <=> O-Phospho-4-hydroxy-L-threonine. O-Phospho-4-hydroxy-L-threonine + 2-Oxoglutarate <=> 2-Oxo-3-hydroxy-4-phosphobutanoate + L-Glutamate (R05085, EC 2.6.1.52). Catalysed by phosphoserine aminotransferase: PSAT1 (127541303).
* Pyridoxine phosphate => Pyridoxal phosphate. Pyridoxine phosphate + Oxygen <=> Hydrogen peroxide + Pyridoxal phosphate (R00278, EC 1.4.3.5). Catalysed by pyridoxamine 5'-phosphate oxidase: PNPO (127560263).
* Thiamin monophosphate => Thiamine. Thiamin monophosphate + H2O <=> Thiamine + Orthophosphate (R02135, EC 3.1.3.1). Catalysed by alkaline phosphatase: ALPL (127555750), ALPI (127563281).
* Thiamine => Thiamin diphosphate. ATP + Thiamine <=> AMP + Thiamin diphosphate (R00619, EC 2.7.6.2). Catalysed by thiamine pyrophosphokinase: TPK1 (127538151).
* L-Valine <=> 3-Methyl-2-oxobutanoic acid. L-Valine + 2-Oxoglutarate <=> 3-Methyl-2-oxobutanoic acid + L-Glutamate (R01214, EC 2.6.1.42). Catalysed by branched-chain amino acid aminotransferase: BCAT1 (127537943).
* 3-Aminopropanal => beta-Alanine. 3-Aminopropanal + NAD+ + H2O <=> beta-Alanine + NADH + H+ (R00904, EC 1.2.1.3). Catalysed by aldehyde dehydrogenase (NAD+): ALDH2 (127545479), ALDH16A1 (127556545), ALDH3A2 (127558784), ALDH1B1 (127560856).
* 7,8-Dihydroneopterin 3'-triphosphate => 7,8-Dihydroneopterin. 7,8-Dihydroneopterin 3'-triphosphate + 3 H2O <=> 7,8-Dihydroneopterin + 3 Orthophosphate (R04620, EC 3.1.3.1). Catalysed by alkaline phosphatase: ALPL, ALPI.
* Phylloquinol => Vitamin K1 epoxide. Gla protein + Vitamin K1 epoxide + H2O <=> Gla protein precursor + Phylloquinol + CO2 + Oxygen (R05144, EC 4.1.1.90). Catalysed by vitamin K-dependent gamma-carboxylase: GGCX (127547440).
* Phylloquinone => Phylloquinol. Phylloquinone + NADH + H+ <=> Phylloquinol + NAD+ (R03816, EC 1.6.5.2). Catalysed by NAD(P)H dehydrogenase (quinone): NQO1 (127547733).
* Heme => Heme O. Heme + H2O + trans,trans-Farnesyl diphosphate <=> Heme O + Diphosphate (R07411, EC 2.5.1.141). Catalysed by heme o synthase: 127560755.
* Heme O => Heme A. Heme O + H2O + 2 Acceptor <=> Heme A + 2 Reduced acceptor (R07412, EC 1.17.99.9). Catalysed by heme a synthase: COX15 (127551779).
* GTP => 7,8-Dihydroneopterin 3'-triphosphate. GTP + H2O <=> 7,8-Dihydroneopterin 3'-triphosphate + Formate (R00424, EC 3.5.4.16). Catalysed by GTP cyclohydrolase IA: GCH1 (127549780).
* 7,8-Dihydroneopterin 3'-triphosphate => 6-Pyruvoyltetrahydropterin. 7,8-Dihydroneopterin 3'-triphosphate <=> 6-Pyruvoyltetrahydropterin + Triphosphate (R04286, EC 4.2.3.12). Catalysed by 6-pyruvoyltetrahydropterin/6-carboxytetrahydropterin synthase: PTS (127554994).
* Menaquinol => 2,3-Epoxymenaquinone. 2,3-Epoxymenaquinone + Gla protein + H2O <=> Menaquinol + Gla protein precursor + CO2 + Oxygen (R09991, EC 4.1.1.90). Catalysed by vitamin K-dependent gamma-carboxylase: GGCX.
* Menaquinone => Menaquinol. Menaquinone + H+ + NADH <=> Menaquinol + NAD+ (R02964, EC 1.6.5.2). Catalysed by NAD(P)H dehydrogenase (quinone): NQO1.
* Dihydrofolate <=> Folate. Dihydrofolate + NAD+ <=> Folate + NADH + H+ (R02235, EC 1.5.1.3). Catalysed by dihydrofolate reductase: DHFR.
* Folate => Tetrahydrofolate. Tetrahydrofolate + 2 NAD+ <=> Folate + 2 NADH + 2 H+ (R00937, EC 1.5.1.3). Catalysed by dihydrofolate reductase: DHFR.
* Tetrahydrofolate <=> THF-L-glutamate. ATP + Tetrahydrofolate + L-Glutamate <=> ADP + Orthophosphate + THF-L-glutamate (R00942, EC 6.3.2.17). Catalysed by folylpolyglutamate synthase: FPGS.
* Folate => Tetrahydrofolate. Tetrahydrofolate + 2 NADP+ <=> Folate + 2 NADPH + 2 H+ (R00940, EC 1.5.1.3). Catalysed by dihydrofolate reductase: DHFR.
* Dihydrofolate <=> Folate. Dihydrofolate + NADP+ <=> Folate + NADPH + H+ (R02236, EC 1.5.1.3). Catalysed by dihydrofolate reductase: DHFR.
* Enzyme N6-(dihydrolipoyl)lysine <=> Enzyme N6-(lipoyl)lysine. Enzyme N6-(dihydrolipoyl)lysine + NAD+ <=> Enzyme N6-(lipoyl)lysine + NADH + H+ (R07618, EC 1.8.1.4). Catalysed by dihydrolipoyl dehydrogenase: DLD (127564815).
* beta-Carotene => Retinal. beta-Carotene + Oxygen <=> 2 Retinal (R00032, EC 1.13.11.63). Catalysed by beta-carotene 15,15'-dioxygenase: BCO1 (127548668).
* Pyridoxal <=> Pyridoxal phosphate. Pyridoxal phosphate + H2O <=> Pyridoxal + Orthophosphate (R00173, EC 3.1.3.74). Catalysed by pyridoxal phosphatase: PDXP (127538228); pyridoxal phosphate phosphatase PHOSPHO2: PHOSPHO2 (127554566).
* Pyridoxal <=> Pyridoxal phosphate. ATP + Pyridoxal <=> ADP + Pyridoxal phosphate (R00174, EC 2.7.1.35). Catalysed by pyridoxine kinase: PDXK (127553790).
* L-Methionine => S-Adenosyl-L-methionine. Orthophosphate + Diphosphate + S-Adenosyl-L-methionine <=> ATP + L-Methionine + H2O (R00177, EC 2.5.1.6). Catalysed by S-adenosylmethionine synthetase: MAT2A (127547442), MAT2B (127550169), MAT1A (127551846).
* Nicotinate => Nicotinate D-ribonucleotide. Nicotinate D-ribonucleotide + Diphosphate + ADP + Orthophosphate <=> Nicotinate + 5-Phospho-alpha-D-ribose 1-diphosphate + ATP + H2O + H+ (R01724, EC 6.3.4.21). Catalysed by nicotinate phosphoribosyltransferase: NAPRT (127544534).
* Cob(I)alamin => Cobamide coenzyme. ATP + Cob(I)alamin <=> Triphosphate + Cobamide coenzyme (R01492, EC 2.5.1.17). Catalysed by cob(I)alamin adenosyltransferase: MMAB.
* Pyridoxine <=> Pyridoxine phosphate. ATP + Pyridoxine <=> ADP + Pyridoxine phosphate (R01909, EC 2.7.1.35). Catalysed by pyridoxine kinase: PDXK.
* Pyridoxine <=> Pyridoxine phosphate. Pyridoxine + Orthophosphate <=> Pyridoxine phosphate + H2O (R01911, EC 3.1.3.74). Catalysed by pyridoxal phosphatase: PDXP; pyridoxal phosphate phosphatase PHOSPHO2: PHOSPHO2.
* Retinol <=> Retinal. Retinol + NAD+ <=> Retinal + NADH + H+ (R02124, EC 1.1.1.105). Catalysed by 17beta-estradiol 17-dehydrogenase / all-trans-retinol dehydrogenase (NAD+) / 3alpha(17beta)-hydroxysteroid dehydrogenase (NAD+): 127539058; all-trans-retinol dehydrogenase (NAD+): 127543850.
* 3-(4-Hydroxyphenyl)pyruvate => Homogentisate. 3-(4-Hydroxyphenyl)pyruvate + Oxygen <=> Homogentisate + CO2 (R02521, EC 1.13.11.27). Catalysed by 4-hydroxyphenylpyruvate dioxygenase: HPD (127545435).
* L-Cysteine => [Enzyme]-S-sulfanylcysteine. [Enzyme]-cysteine + L-Cysteine <=> [Enzyme]-S-sulfanylcysteine + L-Alanine (R07460, EC 2.8.1.7). Catalysed by cysteine desulfurase: NFS1 (127550366).
* Retinol <=> Retinal. Retinol + NADP+ <=> Retinal + NADPH + H+ (R08379, EC 1.1.1.300). Catalysed by short-chain dehydrogenase/reductase 3: DHRS3 (127555853); retinol dehydrogenase 11: 127549659; retinol dehydrogenase 12: RDH12 (127549662); retinol dehydrogenase 13: RDH13 (127556691).
* 7,8-Dihydrobiopterin => Tetrahydrobiopterin. Tetrahydrobiopterin + NADP+ <=> 7,8-Dihydrobiopterin + NADPH + H+ (R11765, EC 1.5.1.3). Catalysed by dihydrofolate reductase: DHFR.
* THF-polyglutamate <=> THF-polyglutamate. ATP + THF-polyglutamate(n) + L-Glutamate <=> ADP + Orthophosphate + THF-polyglutamate(n+1) (R04241, EC 6.3.2.17). Catalysed by folylpolyglutamate synthase: FPGS.
* THF-polyglutamate => Tetrahydrofolate. THF-polyglutamate + (n-1) H2O <=> Tetrahydrofolate + (n-1) L-Glutamate (R04242, EC 3.4.19.9). Catalysed by gamma-glutamyl hydrolase: GGH (127543825).

This pathway is Biosynthesis of cofactors - Antechinus flavipes (yellow-footed antechinus).
KEGG pathway afz01240
Class: Pathway map

## Modules complete in this genome
* Ubiquinone biosynthesis, eukaryotes, 4-hydroxybenzoate + polyprenyl-PP => ubiquinone (M00128)
* Ascorbate biosynthesis, animals, glucose-1P => ascorbate (M00129)
* Adenine ribonucleotide biosynthesis, IMP => ADP,ATP (M00049)
* Pyrimidine ribonucleotide biosynthesis, UMP => UDP/UTP,CDP/CTP (M00052)
* C1-unit interconversion, eukaryotes (M00141)
* Glutathione biosynthesis, glutamate => glutathione (M00118)
* Coenzyme A biosynthesis, pantothenate => CoA (M00120)
* Tetrahydrobiopterin biosynthesis, GTP => BH4 (M00842)
* Lipoic acid biosynthesis, eukaryotes, octanoyl-ACP => dihydrolipoyl-H (M00882)
* Lipoic acid biosynthesis, animals and bacteria, octanoyl-ACP => dihydrolipoyl-H => dihydrolipoyl-E2 (M00883)
* Molybdenum cofactor biosynthesis, GTP => molybdenum cofactor (M00880)
* NAD biosynthesis, tryptophan => quinolinate => NAD (M00912)
